Metabolic pathways - Mycobacterium noviomagense (part 2 of 8)
KEGG pathway mnv01100
Organism: Mycobacterium noviomagense (Prokaryotes > Bacteria > Actinomycetota > Mycobacterium)
Genes are placed on KEGG's reference pathway by orthology. The organism may not use every step.
Only part of this genome's gene assignments is listed here.

[Valine/isoleucine biosynthesis, pyruvate => valine / 2-oxobutanoate => isoleucine (module M00019, complete in this genome)]
Step 6: New starting compound: 2-Oxobutanoate <=> (S)-2-Aceto-2-hydroxybutanoate. Pyruvate + 2-Oxobutanoate <=> (S)-2-Aceto-2-hydroxybutanoate + CO2 (R08648, EC 2.2.1.6). Catalysed by acetolactate synthase I/III small subunit: ilvH.
Step 7: (S)-2-Aceto-2-hydroxybutanoate <=> (R)-3-Hydroxy-3-methyl-2-oxopentanoate (R05069, EC 1.1.1.86). Catalysed by ketol-acid reductoisomerase: ilvC.
Step 8: (R)-3-Hydroxy-3-methyl-2-oxopentanoate => (R)-2,3-Dihydroxy-3-methylpentanoate. (R)-2,3-Dihydroxy-3-methylpentanoate + NADP+ <=> (R)-3-Hydroxy-3-methyl-2-oxopentanoate + NADPH + H+ (R05068, EC 1.1.1.86). Catalysed by ketol-acid reductoisomerase: ilvC.
Step 9: (R)-2,3-Dihydroxy-3-methylpentanoate <=> (S)-3-Methyl-2-oxopentanoic acid. (R)-2,3-Dihydroxy-3-methylpentanoate <=> (S)-3-Methyl-2-oxopentanoic acid + H2O (R05070, EC 4.2.1.9). Catalysed by dihydroxy-acid dehydratase: ilvD.
Step 10: (S)-3-Methyl-2-oxopentanoic acid <=> L-Isoleucine. L-Isoleucine + 2-Oxoglutarate <=> (S)-3-Methyl-2-oxopentanoic acid + L-Glutamate (R02199, EC 2.6.1.42). Catalysed by branched-chain amino acid aminotransferase: ilvE.

[Glycolysis (Embden-Meyerhof pathway), glucose => pyruvate (module M00001, complete in this genome)]
Step 1: alpha-D-Glucose <=> alpha-D-Glucose 6-phosphate. Polyphosphate + alpha-D-Glucose <=> Polyphosphate + alpha-D-Glucose 6-phosphate (R02189, EC 2.7.1.63). Catalysed by polyphosphate glucokinase: ppgK (MNVI_34360).
Step 2: alpha-D-Glucose 6-phosphate <=> D-Fructose 6-phosphate. Reaction R13199 (pgi), as in step 9 of module M00004.
Step 3: D-Fructose 6-phosphate <=> D-Fructose 1,6-bisphosphate. ATP + D-Fructose 6-phosphate <=> ADP + D-Fructose 1,6-bisphosphate (R00756, EC 2.7.1.11). Catalysed by 6-phosphofructokinase 2: pfkB (MNVI_35510); ATP-dependent phosphofructokinase / diphosphate-dependent phosphofructokinase: pfkA (MNVI_31080).
Step 4: D-Fructose 1,6-bisphosphate <=> Glycerone phosphate + D-Glyceraldehyde 3-phosphate (R01068, EC 4.1.2.13). Catalysed by fructose-bisphosphate aldolase, class I: fda (MNVI_10940); fructose-bisphosphate aldolase, class II: fba (MNVI_21420).
Step 5: Glycerone phosphate <=> D-Glyceraldehyde 3-phosphate. D-Glyceraldehyde 3-phosphate <=> Glycerone phosphate (R01015, EC 5.3.1.1). Catalysed by triosephosphate isomerase (TIM): tpiA (MNVI_37280).
Step 6: D-Glyceraldehyde 3-phosphate <=> 3-Phospho-D-glyceroyl phosphate. D-Glyceraldehyde 3-phosphate + Orthophosphate + NAD+ <=> 3-Phospho-D-glyceroyl phosphate + NADH + H+ (R01061, EC 1.2.1.12). Catalysed by glyceraldehyde 3-phosphate dehydrogenase (phosphorylating): gap (MNVI_37260).
Step 7: 3-Phospho-D-glyceroyl phosphate <=> 3-Phospho-D-glycerate. ATP + 3-Phospho-D-glycerate <=> ADP + 3-Phospho-D-glyceroyl phosphate (R01512, EC 2.7.2.3). Catalysed by phosphoglycerate kinase: pgk (MNVI_37270).
Step 8: 3-Phospho-D-glycerate <=> 2-Phospho-D-glycerate. 2-Phospho-D-glycerate <=> 3-Phospho-D-glycerate (R01518, EC 5.4.2.11). Catalysed by 2,3-bisphosphoglycerate-dependent phosphoglycerate mutase: gpmA (MNVI_22940).
Step 9: 2-Phospho-D-glycerate <=> Phosphoenolpyruvate. 2-Phospho-D-glycerate <=> Phosphoenolpyruvate + H2O (R00658, EC 4.2.1.11). Catalysed by enolase 1/2/3: eno (MNVI_06840).
Step 10: Phosphoenolpyruvate <=> Pyruvate. ATP + Pyruvate <=> ADP + Phosphoenolpyruvate (R00200, EC 2.7.1.40). Catalysed by pyruvate kinase: pyk (MNVI_38780).

[Methionine biosynthesis, aspartate => homoserine => methionine (module M00017, complete in this genome)]
Step 1: L-Aspartate <=> 4-Phospho-L-aspartate. ATP + L-Aspartate <=> ADP + 4-Phospho-L-aspartate (R00480, EC 2.7.2.4). Catalysed by aspartate kinase: ask (MNVI_14120).
Step 2: 4-Phospho-L-aspartate <=> L-Aspartate 4-semialdehyde. L-Aspartate 4-semialdehyde + Orthophosphate + NADP+ <=> 4-Phospho-L-aspartate + NADPH + H+ (R02291, EC 1.2.1.11). Catalysed by aspartate-semialdehyde dehydrogenase: asd (MNVI_14110).
Step 3: L-Aspartate 4-semialdehyde <=> L-Homoserine. L-Homoserine + NAD+ <=> L-Aspartate 4-semialdehyde + NADH + H+ (R01773, EC 1.1.1.3). Catalysed by homoserine dehydrogenase: hom (MNVI_03950). Alternatively: L-Homoserine + NADP+ <=> L-Aspartate 4-semialdehyde + NADPH + H+ (R01775, EC 1.1.1.3). Catalysed by homoserine dehydrogenase: hom.
Step 4: L-Homoserine <=> O-Succinyl-L-homoserine. Succinyl-CoA + L-Homoserine <=> CoA + O-Succinyl-L-homoserine (R01777, EC 2.3.1.46). Catalysed by homoserine O-acetyltransferase/O-succinyltransferase: metX (MNVI_27170).
Step 5: O-Succinyl-L-homoserine <=> L-Cystathionine. O-Succinyl-L-homoserine + L-Cysteine <=> L-Cystathionine + Succinate (R03260, EC 2.5.1.48). Catalysed by cystathionine gamma-synthase: metB (MNVI_06420).
Step 6: From the product of step 3: L-Homoserine <=> O-Phospho-L-homoserine. ATP + L-Homoserine <=> ADP + O-Phospho-L-homoserine (R01771, EC 2.7.1.39). Catalysed by homoserine kinase: thrB (MNVI_03930).
Step 7: O-Phospho-L-homoserine <=> L-Cystathionine. Reaction R13363.
Step 8: L-Cystathionine <=> L-Homocysteine. L-Cystathionine + H2O <=> L-Homocysteine + Ammonia + Pyruvate (R01286, EC 4.4.1.13). Catalysed by cysteine-S-conjugate beta-lyase: MNVI_04460.
Step 9: L-Homocysteine <=> L-Methionine. 5-Methyltetrahydrofolate + L-Homocysteine <=> Tetrahydrofolate + L-Methionine (R00946, EC 2.1.1.13). Catalysed by 5-methyltetrahydrofolate--homocysteine methyltransferase: metH (MNVI_43550). Alternatively: 5-Methyltetrahydropteroyltri-L-glutamate + L-Homocysteine <=> Tetrahydropteroyltri-L-glutamate + L-Methionine (R04405, EC 2.1.1.14). Catalysed by 5-methyltetrahydropteroyltriglutamate--homocysteine methyltransferase: metE (MNVI_05720).

[Histidine biosynthesis, PRPP => histidine (module M00026, complete in this genome)]
Step 1: 5-Phospho-alpha-D-ribose 1-diphosphate <=> 1-(5-Phospho-D-ribosyl)-ATP. 1-(5-Phospho-D-ribosyl)-ATP + Diphosphate <=> ATP + 5-Phospho-alpha-D-ribose 1-diphosphate (R01071, EC 2.4.2.17). Catalysed by ATP phosphoribosyltransferase: hisG (MNVI_43520).
Step 2: 1-(5-Phospho-D-ribosyl)-ATP <=> Phosphoribosyl-AMP. 1-(5-Phospho-D-ribosyl)-ATP + H2O <=> Phosphoribosyl-AMP + Diphosphate (R04035, EC 3.6.1.31). Catalysed by phosphoribosyl-ATP pyrophosphohydrolase: hisE (MNVI_43530).
Step 3: Phosphoribosyl-AMP <=> 5-(5-Phospho-D-ribosylaminoformimino)-1-(5-phosphoribosyl)-imidazole-4-carboxamide. Phosphoribosyl-AMP + H2O <=> 5-(5-Phospho-D-ribosylaminoformimino)-1-(5-phosphoribosyl)-imidazole-4-carboxamide (R04037, EC 3.5.4.19). Catalysed by phosphoribosyl-AMP cyclohydrolase: hisI (MNVI_38620).
Step 4: 5-(5-Phospho-D-ribosylaminoformimino)-1-(5-phosphoribosyl)-imidazole-4-carboxamide <=> N-(5'-Phospho-D-1'-ribulosylformimino)-5-amino-1-(5''-phospho-D-ribosyl)-4-imidazolecarboxamide (R04640, EC 5.3.1.16). Catalysed by phosphoribosyl isomerase A: priA_2 (MNVI_38590).
Step 5: N-(5'-Phospho-D-1'-ribulosylformimino)-5-amino-1-(5''-phospho-D-ribosyl)-4-imidazolecarboxamide <=> D-erythro-1-(Imidazol-4-yl)glycerol 3-phosphate. N-(5'-Phospho-D-1'-ribulosylformimino)-5-amino-1-(5''-phospho-D-ribosyl)-4-imidazolecarboxamide + L-Glutamine <=> D-erythro-1-(Imidazol-4-yl)glycerol 3-phosphate + 1-(5'-Phosphoribosyl)-5-amino-4-imidazolecarboxamide + L-Glutamate (R04558, EC 4.3.2.10). Catalysed by imidazole glycerol-phosphate synthase subunit HisF: hisF (MNVI_38610); imidazole glycerol-phosphate synthase subunit HisH: hisH (MNVI_38580).
Step 6: D-erythro-1-(Imidazol-4-yl)glycerol 3-phosphate <=> 3-(Imidazol-4-yl)-2-oxopropyl phosphate. D-erythro-1-(Imidazol-4-yl)glycerol 3-phosphate <=> 3-(Imidazol-4-yl)-2-oxopropyl phosphate + H2O (R03457, EC 4.2.1.19). Catalysed by imidazoleglycerol-phosphate dehydratase: hisB (MNVI_38570).
Step 7: 3-(Imidazol-4-yl)-2-oxopropyl phosphate <=> L-Histidinol phosphate. L-Histidinol phosphate + 2-Oxoglutarate <=> 3-(Imidazol-4-yl)-2-oxopropyl phosphate + L-Glutamate (R03243, EC 2.6.1.9). Catalysed by histidinol-phosphate aminotransferase: MNVI_44980.
Step 8: L-Histidinol phosphate <=> L-Histidinol. Reaction R03013.
Step 9: L-Histidinol <=> L-Histidinal. L-Histidinol + NAD+ <=> L-Histidinal + NADH + H+ (R03012, EC 1.1.1.23). Catalysed by histidinol dehydrogenase: hisD (MNVI_38550).
Step 10: L-Histidinal <=> L-Histidine. L-Histidinal + H2O + NAD+ <=> L-Histidine + NADH + H+ (R01163, EC 1.1.1.23). Catalysed by histidinol dehydrogenase: hisD.

[Gluconeogenesis, oxaloacetate => fructose-6P (module M00003, complete in this genome)]
Step 1: Oxaloacetate <=> Phosphoenolpyruvate. GTP + Oxaloacetate <=> GDP + Phosphoenolpyruvate + CO2 (R00431, EC 4.1.1.32). Catalysed by phosphoenolpyruvate carboxykinase (GTP): pckG (MNVI_19310). Alternatively: ITP + Oxaloacetate <=> IDP + Phosphoenolpyruvate + CO2 (R00726, EC 4.1.1.32). Catalysed by phosphoenolpyruvate carboxykinase (GTP): pckG.
Step 2: Phosphoenolpyruvate <=> 2-Phospho-D-glycerate. Reaction R00658 (eno), as in step 9 of module M00001.
Step 3: 2-Phospho-D-glycerate <=> 3-Phospho-D-glycerate. Reaction R01518 (gpmA), as in step 8 of module M00001.
Step 4: 3-Phospho-D-glycerate <=> 3-Phospho-D-glyceroyl phosphate. Reaction R01512 (pgk), as in step 7 of module M00001.
Step 5: 3-Phospho-D-glyceroyl phosphate <=> D-Glyceraldehyde 3-phosphate. Reaction R01061 (gap), as in step 6 of module M00001.
Step 6: D-Glyceraldehyde 3-phosphate <=> Glycerone phosphate. Reaction R01015 (tpiA), as in step 5 of module M00001.
Step 7: Glycerone phosphate + D-Glyceraldehyde 3-phosphate <=> D-Fructose 1,6-bisphosphate. Reaction R01068 (fda, fba), as in step 4 of module M00001.
Step 8: D-Fructose 1,6-bisphosphate <=> D-Fructose 6-phosphate. D-Fructose 1,6-bisphosphate + H2O <=> D-Fructose 6-phosphate + Orthophosphate (R00762, EC 3.1.3.11). Catalysed by fructose-1,6-bisphosphatase II: glpX (MNVI_06210).

[Lysine biosynthesis, succinyl-DAP pathway, aspartate => lysine (module M00016, complete in this genome)]
Step 1: L-Aspartate <=> 4-Phospho-L-aspartate. Reaction R00480 (ask), as in step 1 of module M00017.
Step 2: 4-Phospho-L-aspartate <=> L-Aspartate 4-semialdehyde. Reaction R02291 (asd), as in step 2 of module M00017.
Step 3: L-Aspartate 4-semialdehyde <=> (2S,4S)-4-Hydroxy-2,3,4,5-tetrahydrodipicolinate. Reaction R10147.
Step 4: (2S,4S)-4-Hydroxy-2,3,4,5-tetrahydrodipicolinate <=> 2,3,4,5-Tetrahydrodipicolinate. 2,3,4,5-Tetrahydrodipicolinate + NAD+ + H2O <=> (2S,4S)-4-Hydroxy-2,3,4,5-tetrahydrodipicolinate + NADH + H+ (R04198, EC 1.17.1.8). Catalysed by 4-hydroxy-tetrahydrodipicolinate reductase: dapB_2 (MNVI_10870), MNVI_11340, dapB_4 (MNVI_33420). Alternatively: 2,3,4,5-Tetrahydrodipicolinate + NADP+ + H2O <=> (2S,4S)-4-Hydroxy-2,3,4,5-tetrahydrodipicolinate + NADPH + H+ (R04199, EC 1.17.1.8). Catalysed by 4-hydroxy-tetrahydrodipicolinate reductase: dapB_2, MNVI_11340, dapB_4.
Step 5: 2,3,4,5-Tetrahydrodipicolinate <=> N-Succinyl-2-L-amino-6-oxoheptanedioate. Succinyl-CoA + 2,3,4,5-Tetrahydrodipicolinate + H2O <=> CoA + N-Succinyl-2-L-amino-6-oxoheptanedioate (R04365, EC 2.3.1.117). Catalysed by 2,3,4,5-tetrahydropyridine-2,6-dicarboxylate N-succinyltransferase: dapD (MNVI_05030).
Step 6: N-Succinyl-2-L-amino-6-oxoheptanedioate <=> N-Succinyl-LL-2,6-diaminoheptanedioate. N-Succinyl-LL-2,6-diaminoheptanedioate + 2-Oxoglutarate <=> N-Succinyl-2-L-amino-6-oxoheptanedioate + L-Glutamate (R04475, EC 2.6.1.17). Catalysed by acetylornithine/N-succinyldiaminopimelate aminotransferase: argD (MNVI_39310); N-succinyldiaminopimelate aminotransferase: MNVI_08970, MNVI_45700.
Step 7: N-Succinyl-LL-2,6-diaminoheptanedioate <=> LL-2,6-Diaminoheptanedioate. N-Succinyl-LL-2,6-diaminoheptanedioate + H2O <=> Succinate + LL-2,6-Diaminoheptanedioate (R02734, EC 3.5.1.18). Catalysed by succinyl-diaminopimelate desuccinylase: dapE (MNVI_05020).
Step 8: LL-2,6-Diaminoheptanedioate <=> meso-2,6-Diaminoheptanedioate (R02735, EC 5.1.1.7). Catalysed by diaminopimelate epimerase: dapF (MNVI_34050).
Step 9: meso-2,6-Diaminoheptanedioate <=> L-Lysine. meso-2,6-Diaminoheptanedioate <=> L-Lysine + CO2 (R00451, EC 4.1.1.20). Catalysed by diaminopimelate decarboxylase: lysA_1 (MNVI_03960), lysA_2 (MNVI_06880).

[Cobalamin biosynthesis, cobyrinate a,c-diamide => cobalamin (module M00122, complete in this genome)]
Step 1: Cob(II)yrinate a,c diamide <=> Adenosyl cobyrinate a,c diamide. 2 ATP + 2 Cob(II)yrinate a,c diamide + [Reduced NADPH---hemoprotein reductase] <=> 2 Triphosphate + 2 Adenosyl cobyrinate a,c diamide + [Oxidized NADPH---hemoprotein reductase] (R12184, EC 2.5.1.17). Catalysed by cob(I)alamin adenosyltransferase: cobO (MNVI_32730).
Step 2: Adenosyl cobyrinate a,c diamide <=> Adenosyl cobyrinate hexaamide. Adenosyl cobyrinate a,c diamide + 4 L-Glutamine + 4 ATP + 4 H2O <=> Adenosyl cobyrinate hexaamide + 4 L-Glutamate + 4 Orthophosphate + 4 ADP (R05225, EC 6.3.5.10). Catalysed by adenosylcobyric acid synthase: cobQ (MNVI_32600).
Step 3: Adenosyl cobyrinate hexaamide <=> Adenosyl cobinamide. ATP + Adenosyl cobyrinate hexaamide + (R)-1-Aminopropan-2-ol <=> ADP + Orthophosphate + Adenosyl cobinamide (R07302, EC 6.3.1.10). Catalysed by adenosylcobinamide-phosphate synthase: cobD (MNVI_45020).
Step 4: Adenosyl cobinamide <=> Adenosyl cobinamide phosphate. Adenosyl cobinamide + ATP <=> Adenosyl cobinamide phosphate + ADP (R05221, EC 2.7.1.156). Catalysed by adenosylcobinamide kinase / adenosylcobinamide-phosphate guanylyltransferase: cobU (MNVI_44390). Alternatively: Adenosyl cobinamide + GTP <=> Adenosyl cobinamide phosphate + GDP (R06558, EC 2.7.1.156). Catalysed by adenosylcobinamide kinase / adenosylcobinamide-phosphate guanylyltransferase: cobU.
* Alternative to steps 3-4: Adenosyl cobyrinate hexaamide <=> Adenosyl cobinamide phosphate. Adenosyl cobyrinate hexaamide + D-1-Aminopropan-2-ol O-phosphate + ATP <=> Adenosyl cobinamide phosphate + ADP + Orthophosphate (R06529, EC 6.3.1.10). Catalysed by adenosylcobinamide-phosphate synthase: cobD.
Step 5: Adenosyl cobinamide phosphate <=> Adenosine-GDP-cobinamide. Adenosyl cobinamide phosphate + GTP <=> Adenosine-GDP-cobinamide + Diphosphate (R05222, EC 2.7.7.62). Catalysed by adenosylcobinamide kinase / adenosylcobinamide-phosphate guanylyltransferase: cobU.
Step 6: New starting compound: Dimethylbenzimidazole <=> N1-(5-Phospho-alpha-D-ribosyl)-5,6-dimethylbenzimidazole. Nicotinate D-ribonucleotide + Dimethylbenzimidazole <=> Nicotinate + N1-(5-Phospho-alpha-D-ribosyl)-5,6-dimethylbenzimidazole + H+ (R04148, EC 2.4.2.21). Catalysed by nicotinate-nucleotide--dimethylbenzimidazole phosphoribosyltransferase: cobT (MNVI_44400).
Step 7: N1-(5-Phospho-alpha-D-ribosyl)-5,6-dimethylbenzimidazole <=> alpha-Ribazole. Reaction R04594.
Step 8: Adenosine-GDP-cobinamide + alpha-Ribazole <=> Cobamide coenzyme. Cobamide coenzyme + GMP <=> Adenosine-GDP-cobinamide + alpha-Ribazole (R05223, EC 2.7.8.26). Catalysed by adenosylcobinamide-GDP ribazoletransferase: cobS (MNVI_44410).

[C5 isoprenoid biosynthesis, non-mevalonate pathway (module M00096, complete in this genome)]
Step 1: D-Glyceraldehyde 3-phosphate + Pyruvate <=> 1-Deoxy-D-xylulose 5-phosphate. Pyruvate + D-Glyceraldehyde 3-phosphate <=> 1-Deoxy-D-xylulose 5-phosphate + CO2 (R05636, EC 2.2.1.7). Catalysed by 1-deoxy-D-xylulose-5-phosphate synthase: dxs (MNVI_34520).
Step 2: 1-Deoxy-D-xylulose 5-phosphate <=> 2-C-Methyl-D-erythritol 4-phosphate. 2-C-Methyl-D-erythritol 4-phosphate + NADP+ <=> 1-Deoxy-D-xylulose 5-phosphate + NADPH + H+ (R05688, EC 1.1.1.267). Catalysed by 1-deoxy-D-xylulose-5-phosphate reductoisomerase: dxr (MNVI_32530).
Step 3: 2-C-Methyl-D-erythritol 4-phosphate <=> 4-(Cytidine 5'-diphospho)-2-C-methyl-D-erythritol. 2-C-Methyl-D-erythritol 4-phosphate + CTP <=> 4-(Cytidine 5'-diphospho)-2-C-methyl-D-erythritol + Diphosphate (R05633, EC 2.7.7.60). Catalysed by 2-C-methyl-D-erythritol 4-phosphate cytidylyltransferase: ispD (MNVI_12690).
Step 4: 4-(Cytidine 5'-diphospho)-2-C-methyl-D-erythritol <=> 2-Phospho-4-(cytidine 5'-diphospho)-2-C-methyl-D-erythritol. 4-(Cytidine 5'-diphospho)-2-C-methyl-D-erythritol + ATP <=> 2-Phospho-4-(cytidine 5'-diphospho)-2-C-methyl-D-erythritol + ADP (R05634, EC 2.7.1.148). Catalysed by 4-diphosphocytidyl-2-C-methyl-D-erythritol kinase: ispE (MNVI_06980).
Step 5: 2-Phospho-4-(cytidine 5'-diphospho)-2-C-methyl-D-erythritol <=> 2-C-Methyl-D-erythritol 2,4-cyclodiphosphate. 2-Phospho-4-(cytidine 5'-diphospho)-2-C-methyl-D-erythritol <=> 2-C-Methyl-D-erythritol 2,4-cyclodiphosphate + CMP (R05637, EC 4.6.1.12). Catalysed by 2-C-methyl-D-erythritol 2,4-cyclodiphosphate synthase: ispF (MNVI_12680).
Step 6: 2-C-Methyl-D-erythritol 2,4-cyclodiphosphate <=> 1-Hydroxy-2-methyl-2-butenyl 4-diphosphate. 2-C-Methyl-D-erythritol 2,4-cyclodiphosphate + 2 Reduced ferredoxin <=> 1-Hydroxy-2-methyl-2-butenyl 4-diphosphate + H2O + 2 Oxidized ferredoxin (R08689, EC 1.17.7.1). Catalysed by (E)-4-hydroxy-3-methylbut-2-enyl-diphosphate synthase: ispG (MNVI_32550). Alternatively: 1-Hydroxy-2-methyl-2-butenyl 4-diphosphate + H2O + Oxidized flavodoxin <=> 2-C-Methyl-D-erythritol 2,4-cyclodiphosphate + Reduced flavodoxin (R10859, EC 1.17.7.3). Catalysed by (E)-4-hydroxy-3-methylbut-2-enyl-diphosphate synthase: ispG.
Step 7: 1-Hydroxy-2-methyl-2-butenyl 4-diphosphate <=> Isopentenyl diphosphate. 1-Hydroxy-2-methyl-2-butenyl 4-diphosphate + 2 Reduced ferredoxin + 2 H+ <=> Isopentenyl diphosphate + 2 Oxidized ferredoxin + H2O (R05884, EC 1.17.7.4). Catalysed by 4-hydroxy-3-methylbut-2-en-1-yl diphosphate reductase: ispH1 (MNVI_06100).
Step 8: Isopentenyl diphosphate <=> Dimethylallyl diphosphate (R01123, EC 5.3.3.2). Catalysed by isopentenyl-diphosphate Delta-isomerase: fni (MNVI_30780).

[Deoxyribonucleotide biosynthesis, ADP/GDP/CDP/UDP => dATP/dGTP/dCTP/dUTP (module M00053, complete in this genome)]
Step 1: ADP <=> dADP. dADP + Thioredoxin disulfide + H2O <=> Thioredoxin + ADP (R02017, EC 1.17.4.1). Catalysed by ribonucleoside-diphosphate reductase alpha chain: nrdE (MNVI_30600); ribonucleoside-diphosphate reductase beta chain: MNVI_19780, nrdF2 (MNVI_30630).
Step 2: dADP <=> dATP. ATP + dADP <=> ADP + dATP (R01137, EC 2.7.4.6). Catalysed by nucleoside-diphosphate kinase: ndkA (MNVI_01580).
Step 3: New starting compound: GDP <=> dGDP. dGDP + Thioredoxin disulfide + H2O <=> GDP + Thioredoxin (R02019, EC 1.17.4.1). Catalysed by ribonucleoside-diphosphate reductase alpha chain: nrdE; ribonucleoside-diphosphate reductase beta chain: MNVI_19780, nrdF2.
Step 4: dGDP <=> dGTP. ATP + dGDP <=> ADP + dGTP (R01857, EC 2.7.4.6). Catalysed by nucleoside-diphosphate kinase: ndkA.
Step 5: New starting compound: CDP <=> dCDP. dCDP + Thioredoxin disulfide + H2O <=> Thioredoxin + CDP (R02024, EC 1.17.4.1). Catalysed by ribonucleoside-diphosphate reductase alpha chain: nrdE; ribonucleoside-diphosphate reductase beta chain: MNVI_19780, nrdF2.
Step 6: dCDP <=> dCTP. ATP + dCDP <=> ADP + dCTP (R02326, EC 2.7.4.6). Catalysed by nucleoside-diphosphate kinase: ndkA.
Step 7: New starting compound: UDP <=> dUDP. dUDP + Thioredoxin disulfide + H2O <=> Thioredoxin + UDP (R02018, EC 1.17.4.1). Catalysed by ribonucleoside-diphosphate reductase alpha chain: nrdE; ribonucleoside-diphosphate reductase beta chain: MNVI_19780, nrdF2.
Step 8: dUDP <=> dUTP. ATP + dUDP <=> ADP + dUTP (R02331, EC 2.7.4.6). Catalysed by nucleoside-diphosphate kinase: ndkA.

[Siroheme biosynthesis, glutamyl-tRNA => siroheme (module M00846, complete in this genome)]
Step 1: L-Glutamyl-tRNA(Glu) <=> (S)-4-Amino-5-oxopentanoate. L-Glutamyl-tRNA(Glu) + NADPH + H+ <=> (S)-4-Amino-5-oxopentanoate + tRNA(Glu) + NADP+ (R04109, EC 1.2.1.70). Catalysed by glutamyl-tRNA reductase: hemA (MNVI_23190).
Step 2: (S)-4-Amino-5-oxopentanoate <=> 5-Aminolevulinate. 5-Aminolevulinate <=> (S)-4-Amino-5-oxopentanoate (R02272, EC 5.4.3.8). Catalysed by glutamate-1-semialdehyde 2,1-aminomutase: hemL (MNVI_23330).
Step 3: 5-Aminolevulinate <=> Porphobilinogen. 2 5-Aminolevulinate <=> Porphobilinogen + 2 H2O (R00036, EC 4.2.1.24). Catalysed by porphobilinogen synthase: hemB (MNVI_23220).
Step 4: Porphobilinogen <=> Hydroxymethylbilane. 4 Porphobilinogen + H2O <=> Hydroxymethylbilane + 4 Ammonia (R00084, EC 2.5.1.61). Catalysed by hydroxymethylbilane synthase: hemC (MNVI_23200).
Step 5: Hydroxymethylbilane <=> Uroporphyrinogen III. Hydroxymethylbilane <=> Uroporphyrinogen III + H2O (R03165, EC 4.2.1.75). Catalysed by uroporphyrinogen III methyltransferase / synthase: hemD (MNVI_23210).
Step 6: Uroporphyrinogen III <=> Precorrin 2. 2 S-Adenosyl-L-methionine + Uroporphyrinogen III <=> 2 S-Adenosyl-L-homocysteine + Precorrin 2 (R03194, EC 2.1.1.107). Catalysed by uroporphyrin-III C-methyltransferase / precorrin-2 dehydrogenase / sirohydrochlorin ferrochelatase: cysG (MNVI_32770); uroporphyrinogen III methyltransferase / synthase: hemD.
Step 7: Precorrin 2 <=> Sirohydrochlorin. Precorrin 2 + NAD+ <=> Sirohydrochlorin + NADH + H+ (R03947, EC 1.3.1.76). Catalysed by uroporphyrin-III C-methyltransferase / precorrin-2 dehydrogenase / sirohydrochlorin ferrochelatase: cysG.
Step 8: Sirohydrochlorin <=> Siroheme. Siroheme + 2 H+ <=> Fe2+ + Sirohydrochlorin (R02864, EC 4.99.1.4). Catalysed by uroporphyrin-III C-methyltransferase / precorrin-2 dehydrogenase / sirohydrochlorin ferrochelatase: cysG.

[Pyrimidine deoxyribonucleotide biosynthesis, UDP => dTTP (module M00938, complete in this genome)]
Step 1: UDP <=> dUDP. Reaction R02018 (nrdE, MNVI_19780, nrdF2), as in step 7 of module M00053.
Step 2: dUDP <=> dUTP. Reaction R02331 (ndkA), as in step 8 of module M00053.
Step 3: dUTP <=> dUMP. dUTP + H2O <=> dUMP + Diphosphate (R02100, EC 3.6.1.23). Catalysed by dUTP diphosphatase: dut (MNVI_34410).
Step 4: dUMP <=> dTMP. dUMP + 5,10-Methylenetetrahydrofolate <=> Dihydrofolate + dTMP (R02101, EC 2.1.1.45). Catalysed by thymidylate synthase: thyA (MNVI_33540). Alternatively: 5,10-Methylenetetrahydrofolate + dUMP + NADPH + H+ <=> Tetrahydrofolate + dTMP + NADP+ (R06613, EC 2.1.1.148). Catalysed by thymidylate synthase (FAD): thyX (MNVI_33700).
Step 5: dTMP <=> dTDP. ATP + dTMP <=> ADP + dTDP (R02094, EC 2.7.4.9). Catalysed by dTMP kinase: tmk (MNVI_28330).
Step 6: dTDP <=> dTTP. ATP + dTDP <=> ADP + dTTP (R02093, EC 2.7.4.6). Catalysed by nucleoside-diphosphate kinase: ndkA.

[UDP-MurNAc biosynthesis, Fru-6P => UDP-MurNAc (module M00995, complete in this genome)]
Step 1: D-Fructose 6-phosphate <=> D-Glucosamine 6-phosphate. L-Glutamine + D-Fructose 6-phosphate <=> L-Glutamate + D-Glucosamine 6-phosphate (R00768, EC 2.6.1.16). Catalysed by glutamine---fructose-6-phosphate transaminase (isomerizing): glmS (MNVI_26470).
Step 2: D-Glucosamine 6-phosphate <=> alpha-D-Glucosamine 1-phosphate. alpha-D-Glucosamine 1-phosphate <=> D-Glucosamine 6-phosphate (R02060, EC 5.4.2.10). Catalysed by phosphoglucosamine mutase: glmM (MNVI_26380).
Step 3: alpha-D-Glucosamine 1-phosphate <=> N-Acetyl-alpha-D-glucosamine 1-phosphate. Acetyl-CoA + alpha-D-Glucosamine 1-phosphate <=> CoA + N-Acetyl-alpha-D-glucosamine 1-phosphate (R05332, EC 2.3.1.157). Catalysed by bifunctional UDP-N-acetylglucosamine pyrophosphorylase / glucosamine-1-phosphate N-acetyltransferase: glmU (MNVI_06900).
Step 4: N-Acetyl-alpha-D-glucosamine 1-phosphate <=> UDP-N-acetyl-alpha-D-glucosamine. UTP + N-Acetyl-alpha-D-glucosamine 1-phosphate <=> Diphosphate + UDP-N-acetyl-alpha-D-glucosamine (R00416, EC 2.7.7.23). Catalysed by bifunctional UDP-N-acetylglucosamine pyrophosphorylase / glucosamine-1-phosphate N-acetyltransferase: glmU.
Step 5: UDP-N-acetyl-alpha-D-glucosamine <=> UDP-N-acetyl-3-(1-carboxyvinyl)-D-glucosamine. Phosphoenolpyruvate + UDP-N-acetyl-alpha-D-glucosamine <=> UDP-N-acetyl-3-(1-carboxyvinyl)-D-glucosamine + Orthophosphate (R00660, EC 2.5.1.7). Catalysed by UDP-N-acetylglucosamine 1-carboxyvinyltransferase: murA (MNVI_03740).
Step 6: UDP-N-acetyl-3-(1-carboxyvinyl)-D-glucosamine <=> UDP-N-acetylmuramate. UDP-N-acetylmuramate + NAD+ <=> UDP-N-acetyl-3-(1-carboxyvinyl)-D-glucosamine + NADH + H+ (R03191, EC 1.3.1.98). Catalysed by UDP-N-acetylmuramate dehydrogenase: murB (MNVI_22880). Alternatively: UDP-N-acetylmuramate + NADP+ <=> UDP-N-acetyl-3-(1-carboxyvinyl)-D-glucosamine + NADPH + H+ (R03192, EC 1.3.1.98). Catalysed by UDP-N-acetylmuramate dehydrogenase: murB.

[Glyoxylate cycle (module M00012, complete in this genome)]
Step 1: Acetyl-CoA + Oxaloacetate <=> Citrate. Reaction R00351 (gltA2, citA), as in step 1 of module M00009.
Step 2: Citrate <=> cis-Aconitate. Reaction R01325 (MNVI_37060, acn), as in step 2 of module M00009.
Step 3: cis-Aconitate <=> Isocitrate. Reaction R01900 (MNVI_37060, acn), as in step 2 of module M00009.
Step 4: Isocitrate <=> Glyoxylate. Isocitrate <=> Succinate + Glyoxylate (R00479, EC 4.1.3.1). Catalysed by isocitrate/methylisocitrate lyase: icl (MNVI_22700), aceA (MNVI_42090).
Step 5: Acetyl-CoA + Glyoxylate <=> (S)-Malate. (S)-Malate + CoA <=> Acetyl-CoA + H2O + Glyoxylate (R00472, EC 2.3.3.9). Catalysed by malate synthase: glcB (MNVI_40820).
Step 6: (S)-Malate <=> Oxaloacetate. Reaction R00342 (mdh), as in step 10 of module M00009.

[Ornithine biosynthesis, glutamate => ornithine (module M00028, complete in this genome)]
Step 1: L-Glutamate <=> N-Acetyl-L-glutamate. Acetyl-CoA + L-Glutamate <=> CoA + N-Acetyl-L-glutamate (R00259, EC 2.3.1.1). Catalysed by glutamate N-acetyltransferase / amino-acid N-acetyltransferase: argJ (MNVI_39290).
Step 2: N-Acetyl-L-glutamate <=> N-Acetyl-L-glutamate 5-phosphate. ATP + N-Acetyl-L-glutamate <=> ADP + N-Acetyl-L-glutamate 5-phosphate (R02649, EC 2.7.2.8). Catalysed by acetylglutamate kinase: argB (MNVI_39300).
Step 3: N-Acetyl-L-glutamate 5-phosphate <=> N-Acetyl-L-glutamate 5-semialdehyde. N-Acetyl-L-glutamate 5-semialdehyde + Orthophosphate + NADP+ <=> N-Acetyl-L-glutamate 5-phosphate + NADPH + H+ (R03443, EC 1.2.1.38). Catalysed by N-acetyl-gamma-glutamyl-phosphate reductase: argC (MNVI_39280).
Step 4: N-Acetyl-L-glutamate 5-semialdehyde <=> N-Acetylornithine. N-Acetylornithine + 2-Oxoglutarate <=> N-Acetyl-L-glutamate 5-semialdehyde + L-Glutamate (R02283, EC 2.6.1.11). Catalysed by acetylornithine/N-succinyldiaminopimelate aminotransferase: argD.
Step 5: N-Acetylornithine <=> L-Ornithine. N-Acetylornithine + L-Glutamate <=> L-Ornithine + N-Acetyl-L-glutamate (R02282, EC 2.3.1.35). Catalysed by glutamate N-acetyltransferase / amino-acid N-acetyltransferase: argJ.

[Pyrimidine ribonucleotide biosynthesis, UMP => UDP/UTP,CDP/CTP (module M00052, complete in this genome)]
Step 1: UMP <=> UDP. ATP + UMP <=> ADP + UDP (R00158, EC 2.7.4.22). Catalysed by uridylate kinase: pyrH (MNVI_32460).
Step 2: UDP <=> UTP. ATP + UDP <=> ADP + UTP (R00156, EC 2.7.4.6). Catalysed by nucleoside-diphosphate kinase: ndkA.
Step 3: UTP <=> CTP. ATP + UTP + Ammonia <=> ADP + Orthophosphate + CTP (R00571, EC 6.3.4.2). Catalysed by CTP synthase: pyrG (MNVI_39520). Alternatively: ATP + UTP + L-Glutamine + H2O <=> ADP + Orthophosphate + CTP + L-Glutamate (R00573, EC 6.3.4.2). Catalysed by CTP synthase: pyrG.
Step 4: CTP <=> CDP. ATP + CDP <=> ADP + CTP (R00570, EC 2.7.4.6). Catalysed by nucleoside-diphosphate kinase: ndkA.

[NAD biosynthesis, aspartate => quinolinate => NAD (module M00115, complete in this genome)]
Step 1: L-Aspartate <=> Iminoaspartate. L-Aspartate + Oxygen <=> Iminoaspartate + Hydrogen peroxide (R00481, EC 1.4.3.16). Catalysed by L-aspartate oxidase: nadB (MNVI_38510).
Step 2: Iminoaspartate <=> Quinolinate. Quinolinate + 2 H2O + Orthophosphate <=> Iminoaspartate + Glycerone phosphate (R04292, EC 2.5.1.72). Catalysed by quinolinate synthase: nadA (MNVI_38500).
Step 3: Quinolinate <=> Nicotinate D-ribonucleotide. Nicotinate D-ribonucleotide + Diphosphate + CO2 <=> Quinolinate + 5-Phospho-alpha-D-ribose 1-diphosphate (R03348, EC 2.4.2.19). Catalysed by nicotinate-nucleotide pyrophosphorylase (carboxylating): nadC (MNVI_38520).
Step 4: Nicotinate D-ribonucleotide <=> Deamino-NAD+. ATP + Nicotinate D-ribonucleotide <=> Diphosphate + Deamino-NAD+ (R03005, EC 2.7.7.18). Catalysed by nicotinate-nucleotide adenylyltransferase: nadD (MNVI_01320).
Step 5: Deamino-NAD+ <=> NAD+. ATP + Deamino-NAD+ + L-Glutamine + H2O <=> AMP + Diphosphate + NAD+ + L-Glutamate (R00257, EC 6.3.5.1). Catalysed by NAD+ synthase (glutamine-hydrolysing): nadE (MNVI_01490).

[Coenzyme A biosynthesis, pantothenate => CoA (module M00120, complete in this genome)]
Step 1: Pantothenate <=> D-4'-Phosphopantothenate. ATP + Pantothenate <=> ADP + D-4'-Phosphopantothenate (R03018, EC 2.7.1.33). Catalysed by type I pantothenate kinase: coaA (MNVI_06290); type III pantothenate kinase: coaX (MNVI_12840).
